Vitamin B2 metabolism in Streptococcus pyogenes MGAS10394
Subsystem of AGORA2 Streptococcus pyogenes MGAS10394, a genome-scale metabolic model of Streptococcus pyogenes MGAS10394, version 2.01. It holds 5 reactions and 6 genes.

1. Ferroxidase, EC 1.16.3.1
   4 Fe2+ + 4 H+ + O2 => 4 Fe3+ + 2 H2O  (cytosol)
   Genes: M6_RS06415

2. GTP diphosphokinase, EC 2.7.6.5
   ATP + GTP => AMP + Guanosine 3-diphosphate 5-triphosphate + H+  (cytosol)
   Genes: M6_RS08500 or (M6_RS03560 or M6_RS04290)

3. 5-Nucleotidase (dTMP), EC 3.1.3.35, 3.1.3.5, 3.1.3.89
   H2O + NMN => phosphate + N-Ribosylnicotinamide  (cytosol)
   Genes: M6_RS03555

4. Riboflavin Kinase, EC 2.7.1.26
   ATP + Riboflavin => ADP + FMN + H+  (cytosol)
   Genes: M6_RS04800 and M6_RS04800

5. FMN Adenylyltransferase, EC 2.7.7.2
   ATP + FMN + H+ => FAD + Diphosphate  (cytosol)
   Genes: M6_RS04800 and M6_RS04800

Genes: M6_RS06415, M6_RS04800, M6_RS08500, M6_RS03560, M6_RS04290, M6_RS03555